phaeogem Ectocarpus sp6 SP: Reactions with no subsystem (part 7 of 12)
Organism: Ectocarpus
1132 reactions and 3705 genes.

- a ribonucleic acid + a nucleoside triphosphate ⇌ a ribonucleic acid + diphosphate in the cytosol. RNA-DIRECTED-RNA-POLYMERASE-RXN, encoded by (Ecto_sp6_S_contig14_3550_1) or (Ecto_sp6_S_contig7_15850_1) or (Ecto_sp6_S_contig7_15865_1) or (Ecto_sp6_S_contig7_15864_1) or (Ecto_sp6_S_contig7_15850_1 and Ecto_sp6_S_contig7_15865_1) or (Ecto_sp6_S_contig45_12555_1).
- a ribonucleic acid + UTP ⇌ a ribonucleic acid + diphosphate in the cytosol. UTP:RNA uridylyltransferase, encoded by (Ecto_sp6_S_contig73_16481_1 and Ecto_sp6_S_contig73_16480_1) or (Ecto_sp6_S_contig2_5976_1) or (Ecto_sp6_S_contig306_9337_1 and Ecto_sp6_S_contig31_9513_1) or (Ecto_sp6_S_contig73_16481_1) or (Ecto_sp6_S_contig45_12419_1) or (Ecto_sp6_S_contig73_16480_1) or (Ecto_sp6_S_contig306_9337_1) or (Ecto_sp6_S_contig31_9513_1) or (Ecto_sp6_S_contig306_9337_1 and Ecto_sp6_S_contig306_9336_1 and Ecto_sp6_S_contig31_9513_1) or (Ecto_sp6_S_contig306_9336_1) or (Ecto_sp6_S_contig306_9339_1 and Ecto_sp6_S_contig31_9514_1) or (Ecto_sp6_S_contig68_15687_1).
- ATP + [a DNA-directed RNA-polymerase] → ADP + phospho-[DNA-directed RNA-polymerase] in the cytosol. ATP:[DNA-directed RNA polymerase] phosphotransferase, encoded by (Ecto_sp6_S_contig13_2785_1) or (Ecto_sp6_S_contig27_8147_1) or (Ecto_sp6_S_contig85_17659_1) or (Ecto_sp6_S_contig19_5571_1) or (Ecto_sp6_S_contig25_7788_1 and Ecto_sp6_S_contig25_7773_1) or (Ecto_sp6_S_contig123_2342_1) or (Ecto_sp6_S_contig69_15774_1) or (Ecto_sp6_S_contig20_6119_1) or (Ecto_sp6_S_contig18_5191_1) or (Ecto_sp6_S_contig123_2345_1) or (Ecto_sp6_S_contig26_7914_1) or (Ecto_sp6_S_contig52_13753_1).
- 3'-phosphoadenylyl-sulfate + an 11-hydroxyjasmonate → adenosine 3',5'-bisphosphate + an 11-hydroxyjasmonate sulfate + H+ in the cytosol. RXN-10453, encoded by Ecto_sp6_S_contig23_7144_1.
- N1,N12-diacetylspermine + dioxygen + H2O → N1-acetylspermidine + 3-acetamidopropanal + hydrogen peroxide in the cytosol. RXN-10460, encoded by (Ecto_sp6_S_contig81_17344_1) or (Ecto_sp6_S_contig32_9742_1).
- norspermine + dioxygen + H2O → norspermidine + 3-aminopropanal + hydrogen peroxide in the cytosol. RXN-10464, encoded by (Ecto_sp6_S_contig32_9742_1) or (Ecto_sp6_S_contig81_17344_1).
- N1-acetylspermine + dioxygen + H2O → N-(3-acetamidopropyl)-4-aminobutanal + propane-1,3-diamine + hydrogen peroxide in the cytosol. RXN-10465, encoded by (Ecto_sp6_S_contig32_9742_1) or (Ecto_sp6_S_contig81_17344_1).
- geranylgeranyl diphosphate + 3 NADPH + 3 H+ → phytyl diphosphate + 3 NADP+ in the cytosol. rxn01487, encoded by Ecto_sp6_S_contig5_13247_1.
- oleamide + H2O → ammonium + oleate in the cytosol. FAAH, encoded by Ecto_sp6_S_contig384_11002_1 and Ecto_sp6_S_contig48_12847_1.
- a (6-4) photoproduct (in DNA) + hν → two adjacent pyrimidine nucleosides in DNA in the cytosol. DNA (6-4) photolyase, encoded by Ecto_sp6_S_contig101_807_1.
- 7,8-dihydromonapterin → glycolaldehyde + 6-(hydroxymethyl)-7,8-dihydropterin in the cytosol. RXN-10857, encoded by Ecto_sp6_S_contig116_1758_1.
- sinapate + coenzyme A + ATP → sinapoyl-CoA + AMP + diphosphate in the cytosol. Sinapate:CoA ligase (AMP-forming), encoded by Ecto_sp6_S_contig15_4190_1 and Ecto_sp6_S_contig51_13662_1.
- sinapoyl-CoA + 16-hydroxypalmitate ⇌ coenzyme A + 16-sinapoyloxypalmitate in the cytosol. RXN-13728, encoded by Ecto_sp6_S_contig43_12246_1.
- D-myo-inositol (1,3,4)-trisphosphate + H2O → phosphate + D-myo-inositol (3,4)-bisphosphate in the cytosol. D-myo-Inositol 1,3,4-trisphosphate 1-phosphohydrolase, encoded by (Ecto_sp6_S_contig41_11970_1) or (Ecto_sp6_S_contig45_12513_1) or (Ecto_sp6_S_contig72_16409_1).
- D-myo-inositol (3,4)-bisphosphate + H2O → 1D-myo-inositol 3-monophosphate + phosphate in the cytosol. D-myo-Inositol-3,4-bisphosphate 4-phosphohydrolase, encoded by Ecto_sp6_S_contig50_13493_1.
- D-myo-inositol (4,5)-bisphosphate + ATP → H+ + D-myo-inositol (1,4,5)-trisphosphate + ADP in the cytosol. RXN-10948, encoded by Ecto_sp6_S_contig21_6476_1.
- 2 ATP + D-myo-inositol (1,4,5)-trisphosphate → D-myo-inositol 1,3,4,5,6-pentakisphosphate + 2 ADP + 2 H+ in the cytosol. ATP:1D-myo-inositol-1,4,5-trisphosphate 3,6-phosphotransferase, encoded by Ecto_sp6_S_contig21_6476_1.
- a diphospho-1D-myo-inositol tetrakisphosphate + H2O ⇌ D-myo-inositol 1,3,4,5,6-pentakisphosphate + phosphate + H+ in the cytosol. RXN-10963, encoded by (Ecto_sp6_S_contig63_15186_1) or (Ecto_sp6_S_contig8_17138_1) or (Ecto_sp6_S_contig30_9185_1).
- a myo-inositol monophosphate + H2O → myo-inositol + phosphate in the cytosol. myo-Inositol 1-phosphate phosphahydrolase, encoded by (Ecto_sp6_S_contig405_11848_1 and Ecto_sp6_S_contig417_12017_1) or (Ecto_sp6_S_contig35_10416_1) or (Ecto_sp6_S_contig41_11970_1) or (Ecto_sp6_S_contig119_1911_1).
- a CDP-1-acyl-2-arachidonoyl-glycerol + myo-inositol → a 1-acyl-2-arachidonoyl-phosphatidylinositol + CMP + H+ in the cytosol. RXN-20525, encoded by (Ecto_sp6_S_contig56_14220_1) or (Ecto_sp6_S_contig44_12285_1) or (Ecto_sp6_S_contig44_12285_1 and Ecto_sp6_S_contig56_14220_1).
- a 1-acyl-2-arachidonoyl-phosphatidylinositol + ATP → a 1-acyl-2-arachidonoyl-phosphatidylinositol 4-phosphate + ADP + H+ in the cytosol. RXN-20526, encoded by (Ecto_sp6_S_contig86_17728_1) or (Ecto_sp6_S_contig48_12902_1) or (Ecto_sp6_S_contig7_15955_1) or (Ecto_sp6_S_contig41_11915_1) or (Ecto_sp6_S_contig9_18141_1) or (Ecto_sp6_S_contig27_8264_1) or (Ecto_sp6_S_contig7_15919_1) or (Ecto_sp6_S_contig9_18141_1 and Ecto_sp6_S_contig9_18140_1 and Ecto_sp6_S_contig7_15919_1) or (Ecto_sp6_S_contig152_4243_1) or (Ecto_sp6_S_contig9_18141_1 and Ecto_sp6_S_contig9_18140_1) or (Ecto_sp6_S_contig61_14971_1).
- a 1-acyl-2-arachidonoyl-phosphatidylinositol 4-phosphate + ATP → a 1-acyl-2-arachidonoyl-sn-glycero-3-phospho-D-myo-inositol 4,5-bisphosphate + ADP + H+ in the cytosol. RXN-20527, encoded by (Ecto_sp6_S_contig132_2995_1) or (Ecto_sp6_S_contig90_18352_1) or (Ecto_sp6_S_contig82_17477_1) or (Ecto_sp6_S_contig36_10588_1) or (Ecto_sp6_S_contig18_5233_1) or (Ecto_sp6_S_contig30_9273_1) or (Ecto_sp6_S_contig13_2833_1) or (Ecto_sp6_S_contig30_9274_1) or (Ecto_sp6_S_contig2_6017_1) or (Ecto_sp6_S_contig2_5967_1) or (Ecto_sp6_S_contig33_9967_1) or (Ecto_sp6_S_contig62_15084_1) or (Ecto_sp6_S_contig2_5911_1) or (Ecto_sp6_S_contig10_418_1) or (Ecto_sp6_S_contig167_4729_1) or (Ecto_sp6_S_contig35_10393_1) or (Ecto_sp6_S_contig105_1019_1) or (Ecto_sp6_S_contig58_14357_1).
- 1D-myo-inositol 5-monophosphate + H2O → myo-inositol + phosphate in the cytosol. RXN-10953, encoded by (Ecto_sp6_S_contig35_10416_1) or (Ecto_sp6_S_contig41_11970_1) or (Ecto_sp6_S_contig405_11848_1 and Ecto_sp6_S_contig417_12017_1) or (Ecto_sp6_S_contig119_1911_1).
- 1D-myo-inositol 6-monophosphate + H2O → myo-inositol + phosphate in the cytosol. RXN-10949, encoded by (Ecto_sp6_S_contig405_11848_1 and Ecto_sp6_S_contig417_12017_1) or (Ecto_sp6_S_contig35_10416_1) or (Ecto_sp6_S_contig41_11970_1) or (Ecto_sp6_S_contig119_1911_1).
- D-myo-inositol (1,3,4)-trisphosphate + H2O → D-myo-inositol (1,3)-bisphosphate + phosphate in the cytosol. inositol-1,3,4-trisphosphate 4-phosphatase, encoded by Ecto_sp6_S_contig50_13493_1.
- 1D-myo-inositol 1,5-bis(diphosphate) 2,3,4,6-tetrakisphosphate + H2O ⇌ H+ + 1D-myoinositol 5-diphosphate 1,2,3,4,6-pentakisphosphate + phosphate in the cytosol. RXN-10965, encoded by (Ecto_sp6_S_contig63_15186_1) or (Ecto_sp6_S_contig8_17138_1) or (Ecto_sp6_S_contig30_9185_1).
- 1D-myoinositol 5-diphosphate 1,2,3,4,6-pentakisphosphate + H2O → phytate + phosphate + H+ in the cytosol. 5-Diphosphoinositol pentakisphosphate diphosphohydrolase, encoded by (Ecto_sp6_S_contig63_15186_1) or (Ecto_sp6_S_contig8_17138_1) or (Ecto_sp6_S_contig30_9185_1).
- 1D-myo-inositol 1-diphosphate 2,3,4,5,6-pentakisphosphate + H2O ⇌ phytate + phosphate + H+ in the cytosol. RXN-10977, encoded by (Ecto_sp6_S_contig63_15186_1) or (Ecto_sp6_S_contig8_17138_1) or (Ecto_sp6_S_contig30_9185_1).
- 1D-myo-inositol 3-diphosphate 1,2,4,5,6-pentakisphosphate + H2O ⇌ phytate + phosphate + 2 H+ in the cytosol. RXN-10978, encoded by (Ecto_sp6_S_contig63_15186_1) or (Ecto_sp6_S_contig8_17138_1) or (Ecto_sp6_S_contig30_9185_1).
- 1D-myo-inositol (1,2,3,4,6)-pentakisphosphate + ATP ⇌ H+ + phytate + ADP in the cytosol. RXN-7186, encoded by Ecto_sp6_S_contig21_6476_1.
- 1D-myo-inositol 1,5-bis(diphosphate) 2,3,4,6-tetrakisphosphate + H2O ⇌ H+ + 1D-myo-inositol 1-diphosphate 2,3,4,5,6-pentakisphosphate + phosphate in the cytosol. RXN-10975, encoded by (Ecto_sp6_S_contig8_17138_1) or (Ecto_sp6_S_contig63_15186_1) or (Ecto_sp6_S_contig30_9185_1).
- 3,5-bisdiphosphoinositol-1D-myo-inositol 2,3,4,6-tetrakisphosphate + H2O ⇌ 1D-myo-inositol 3-diphosphate 1,2,4,5,6-pentakisphosphate + phosphate in the cytosol. RXN-10976, encoded by (Ecto_sp6_S_contig63_15186_1) or (Ecto_sp6_S_contig8_17138_1) or (Ecto_sp6_S_contig30_9185_1).
- a DNA containing a mismatch + H2O → an apyrimidinic site in DNA + thymine in the cytosol. G/T glycosylase, encoded by Ecto_sp6_S_contig4_11510_1.
- 5,6-dihydrothymine + NAD+ ⇌ thymine + NADH + H+ in the cytosol. dihydropyrimidine dehydrogenase (NAD+), encoded by Ecto_sp6_S_contig51_13575_1.
- wound RNA + ATP + H2O → an unwound RNA + ADP + phosphate + H+ in the cytosol. ATP phosphohydrolase (protein-secreting), encoded by (Ecto_sp6_S_contig43_12245_1) or (Ecto_sp6_S_contig20_6088_1) or (Ecto_sp6_S_contig46_12642_1) or (Ecto_sp6_S_contig47_12830_1) or (Ecto_sp6_S_contig46_12586_1) or (Ecto_sp6_S_contig2_5815_1) or (Ecto_sp6_S_contig33_9891_1) or (Ecto_sp6_S_contig12_2030_1) or (Ecto_sp6_S_contig14_3500_1) or (Ecto_sp6_S_contig3_8874_1) or (Ecto_sp6_S_contig15_4073_1) or (Ecto_sp6_S_contig13_2832_1) or (Ecto_sp6_S_contig20_6156_1) or (Ecto_sp6_S_contig15_4099_1) or (Ecto_sp6_S_contig44_12298_1) or (Ecto_sp6_S_contig86_17726_1) or (Ecto_sp6_S_contig44_12341_1 and Ecto_sp6_S_contig44_12340_1) or (Ecto_sp6_S_contig13_2714_1) or (Ecto_sp6_S_contig40_11711_1) or (Ecto_sp6_S_contig113_1608_1) or (Ecto_sp6_S_contig8_16992_1) or (Ecto_sp6_S_contig120_2244_1) or (Ecto_sp6_S_contig156_4297_1) or (Ecto_sp6_S_contig15_4122_1) or (Ecto_sp6_S_contig87_17846_1) or (Ecto_sp6_S_contig12_2070_1) or (Ecto_sp6_S_contig50_13498_1) or (Ecto_sp6_S_contig121_2268_1) or (Ecto_sp6_S_contig5_13216_1) or (Ecto_sp6_S_contig48_12849_1) or (Ecto_sp6_S_contig51_13545_1) or (Ecto_sp6_S_contig72_16394_1) or (Ecto_sp6_S_contig71_16329_1) or (Ecto_sp6_S_contig3_8848_1) or (Ecto_sp6_S_contig68_15741_1) or (Ecto_sp6_S_contig10_556_1) or (Ecto_sp6_S_contig35_10364_1) or (Ecto_sp6_S_contig18_5196_1 and Ecto_sp6_S_contig31_9490_1) or (Ecto_sp6_S_contig49_13024_1 and Ecto_sp6_S_contig49_13026_1) or (Ecto_sp6_S_contig14_3448_1) or (Ecto_sp6_S_contig220_6981_1) or (Ecto_sp6_S_contig159_4361_1) or (Ecto_sp6_S_contig61_14901_1) or (Ecto_sp6_S_contig19_5563_1) or (Ecto_sp6_S_contig7_15929_1) or (Ecto_sp6_S_contig100_721_1) or (Ecto_sp6_S_contig121_2283_1 and Ecto_sp6_S_contig85_17707_1 and Ecto_sp6_S_contig13_2891_1 and Ecto_sp6_S_contig199_5682_1) or (Ecto_sp6_S_contig147_3877_1) or (Ecto_sp6_S_contig16_4398_1) or (Ecto_sp6_S_contig84_17597_1) or (Ecto_sp6_S_contig97_18691_1) or (Ecto_sp6_S_contig24_7415_1) or (Ecto_sp6_S_contig96_18620_1) or (Ecto_sp6_S_contig47_12728_1) or (Ecto_sp6_S_contig46_12690_1) or (Ecto_sp6_S_contig131_2968_1) or (Ecto_sp6_S_contig81_17354_1) or (Ecto_sp6_S_contig62_15086_1) or (Ecto_sp6_S_contig82_17464_1 and Ecto_sp6_S_contig82_17463_1) or (Ecto_sp6_S_contig18_5196_1) or (Ecto_sp6_S_contig40_11782_1) or (Ecto_sp6_S_contig31_9377_1) or (Ecto_sp6_S_contig121_2283_1) or (Ecto_sp6_S_contig100_740_1) or (Ecto_sp6_S_contig18_5216_1 and Ecto_sp6_S_contig18_5212_1) or (Ecto_sp6_S_contig31_9490_1) or (Ecto_sp6_S_contig125_2439_1) or (Ecto_sp6_S_contig101_812_1) or (Ecto_sp6_S_contig13_2891_1) or (Ecto_sp6_S_contig52_13698_1) or (Ecto_sp6_S_contig3_8885_1) or (Ecto_sp6_S_contig7_16084_1) or (Ecto_sp6_S_contig125_2407_1) or (Ecto_sp6_S_contig60_14866_1) or (Ecto_sp6_S_contig47_12765_1) or (Ecto_sp6_S_contig48_12955_1) or (Ecto_sp6_S_contig128_2535_1) or (Ecto_sp6_S_contig156_4308_1) or (Ecto_sp6_S_contig71_16327_1) or (Ecto_sp6_S_contig115_1726_1) or (Ecto_sp6_S_contig85_17701_1) or (Ecto_sp6_S_contig28_8474_1) or (Ecto_sp6_S_contig52_13726_1) or (Ecto_sp6_S_contig220_6980_1).
- ATP + H2O + a supercoiled duplex DNA → ADP + phosphate + H+ + 2 a single stranded DNA in the cytosol. ATP phosphohydrolase (protein-secreting), encoded by (Ecto_sp6_S_contig5_13374_1) or (Ecto_sp6_S_contig112_1527_1) or (Ecto_sp6_S_contig296_8737_1 and Ecto_sp6_S_contig63_15227_1) or (Ecto_sp6_S_contig55_14162_1) or (Ecto_sp6_S_contig45_12442_1) or (Ecto_sp6_S_contig19_5518_1) or (Ecto_sp6_S_contig10_478_1) or (Ecto_sp6_S_contig42_12092_1) or (Ecto_sp6_S_contig249_7578_1) or (Ecto_sp6_S_contig179_5143_1) or (Ecto_sp6_S_contig31_9377_1) or (Ecto_sp6_S_contig44_12361_1) or (Ecto_sp6_S_contig33_10017_1) or (Ecto_sp6_S_contig303_9321_1) or (Ecto_sp6_S_contig4_11562_1) or (Ecto_sp6_S_contig57_14256_1) or (Ecto_sp6_S_contig89_17976_1) or (Ecto_sp6_S_contig33_10018_1) or (Ecto_sp6_S_contig18_5222_1) or (Ecto_sp6_S_contig65_15423_1) or (Ecto_sp6_S_contig6_14618_1) or (Ecto_sp6_S_contig43_12196_1) or (Ecto_sp6_S_contig9_18266_1) or (Ecto_sp6_S_contig10_556_1) or (Ecto_sp6_S_contig16_4516_1) or (Ecto_sp6_S_contig1_354_1) or (Ecto_sp6_S_contig269_8093_1 and Ecto_sp6_S_contig25_7614_1) or (Ecto_sp6_S_contig90_18327_1) or (Ecto_sp6_S_contig1_37_1) or (Ecto_sp6_S_contig6_14619_1) or (Ecto_sp6_S_contig42_12103_1) or (Ecto_sp6_S_contig62_15115_1) or (Ecto_sp6_S_contig22_6877_1) or (Ecto_sp6_S_contig48_12945_1) or (Ecto_sp6_S_contig29_8572_1) or (Ecto_sp6_S_contig28_8488_1) or (Ecto_sp6_S_contig205_6413_1 and Ecto_sp6_S_contig19_5394_1) or (Ecto_sp6_S_contig1_376_1 and Ecto_sp6_S_contig1_377_1) or (Ecto_sp6_S_contig20_6109_1) or (Ecto_sp6_S_contig1_31_1) or (Ecto_sp6_S_contig65_15458_1 and Ecto_sp6_S_contig4_11616_1) or (Ecto_sp6_S_contig1_377_1) or (Ecto_sp6_S_contig199_5680_1 and Ecto_sp6_S_contig85_17709_1) or (Ecto_sp6_S_contig25_7613_1) or (Ecto_sp6_S_contig18_5223_1 and Ecto_sp6_S_contig18_5222_1) or (Ecto_sp6_S_contig4_11534_1) or (Ecto_sp6_S_contig8_17147_1) or (Ecto_sp6_S_contig42_12104_1) or (Ecto_sp6_S_contig42_12115_1) or (Ecto_sp6_S_contig12_1992_1) or (Ecto_sp6_S_contig6_14826_1) or (Ecto_sp6_S_contig48_12909_1) or (Ecto_sp6_S_contig83_17483_1) or (Ecto_sp6_S_contig39_11090_1) or (Ecto_sp6_S_contig16_4508_1) or (Ecto_sp6_S_contig18_5290_1) or (Ecto_sp6_S_contig18_5173_1) or (Ecto_sp6_S_contig75_16571_1) or (Ecto_sp6_S_contig10_602_1) or (Ecto_sp6_S_contig25_7613_1 and Ecto_sp6_S_contig114_1668_1).
- a single stranded DNA + a ribonucleoside triphosphate → ssDNA/pppN(pN)n-1 hybrid + diphosphate in the cytosol. DNA primase, encoded by (Ecto_sp6_S_contig7_15913_1) or (Ecto_sp6_S_contig367_10634_1) or (Ecto_sp6_S_contig48_12900_1) or (Ecto_sp6_S_contig160_4640_1) or (Ecto_sp6_S_contig20_6337_1) or (Ecto_sp6_S_contig9_18063_1) or (Ecto_sp6_S_contig20_6095_1) or (Ecto_sp6_S_contig92_18435_1).
- cocaine + H2O → H+ + ecgonine methyl ester + benzoate in the cytosol. carboxylesterase, encoded by (Ecto_sp6_S_contig28_8378_1) or (Ecto_sp6_S_contig22_6971_1).
- 2 a ferrihemoglobin + NADH → 2 a ferrohemoglobin + NAD+ + H+ in the cytosol. RXN-11195, encoded by (Ecto_sp6_S_contig41_11958_1) or (Ecto_sp6_S_contig3_9145_1 and Ecto_sp6_S_contig3_9146_1) or (Ecto_sp6_S_contig3_8927_1) or (Ecto_sp6_S_contig47_12727_1) or (Ecto_sp6_S_contig37_10711_1) or (Ecto_sp6_S_contig50_13472_1) or (Ecto_sp6_S_contig3_9146_1) or (Ecto_sp6_S_contig3_9145_1) or (Ecto_sp6_S_contig3_8876_1) or (Ecto_sp6_S_contig7_15888_1).
- hydantoin + H2O ⇌ N-carbamoylglycine + H+ in the cytosol. RXN-11217, encoded by Ecto_sp6_S_contig98_18754_1.
- 5-hydroxyferulate + coenzyme A + ATP → AMP + diphosphate + 5-hydroxy-feruloyl-CoA in the cytosol. 4-coumarate:CoA ligase (AMP-forming), encoded by Ecto_sp6_S_contig15_4190_1 and Ecto_sp6_S_contig51_13662_1.
- feruloyl-CoA + 4-coumaroylacetyl-CoA + H2O → demethoxycurcumin + 2 coenzyme A + CO2 in the cytosol. feruloyl-CoA:p-Coumaroyl-diketide-CoA C-feruloyltransferase(thioester-hydrolysing and decarboxylating), encoded by (Ecto_sp6_S_contig15_4059_1) or (Ecto_sp6_S_contig26_7995_1) or (Ecto_sp6_S_contig37_10693_1) or (Ecto_sp6_S_contig37_10693_1 and Ecto_sp6_S_contig26_7995_1) or (Ecto_sp6_S_contig37_10693_1 and Ecto_sp6_S_contig26_7995_1 and Ecto_sp6_S_contig15_4059_1).
- feruloyl-CoA + feruloylacetyl-CoA + H2O → curcumin + 2 coenzyme A + CO2 in the cytosol. feruloyl-CoA:feruloyl-diketide-CoA C-feruloyltransferase(thioester-hydrolysing and decarboxylating), encoded by (Ecto_sp6_S_contig26_7995_1) or (Ecto_sp6_S_contig37_10693_1) or (Ecto_sp6_S_contig15_4059_1) or (Ecto_sp6_S_contig37_10693_1 and Ecto_sp6_S_contig26_7995_1) or (Ecto_sp6_S_contig37_10693_1 and Ecto_sp6_S_contig26_7995_1 and Ecto_sp6_S_contig15_4059_1).
- an isoprenoid diphosphate + 4-Hydroxybenzoate → a 4-hydroxy-3-polyprenylbenzoate + diphosphate in the cytosol. 4-hydroxybenzoate nonaprenyltransferase, encoded by (Ecto_sp6_S_contig7_16098_1) or (Ecto_sp6_S_contig45_12464_1) or (Ecto_sp6_S_contig7_16099_1) or (Ecto_sp6_S_contig45_12463_1) or (Ecto_sp6_S_contig7_16099_1 and Ecto_sp6_S_contig7_16098_1).
- geranylgeranyl diphosphate + 2 3-methylbut-3-en-1-yl diphosphate → all-trans-hexaprenyl diphosphate + 2 diphosphate in the cytosol. (all-E) hexaprenyl diphosphate synthase, encoded by (Ecto_sp6_S_contig6_14751_1) or (Ecto_sp6_S_contig44_12314_1).
- (22S)-22-hydroxycampesterol + a reduced [NADPH-hemoprotein reductase] + dioxygen → (22R,23R)-22,23-dihydroxycampesterol + an oxidized [NADPH-hemoprotein reductase] + H2O in the cytosol. 22alpha-hydroxy-campesterol,NADPH:oxygen oxidoreductase (C-23-hydroxylating), encoded by Ecto_sp6_S_contig76_16722_1.
- UDP-β-L-arabinofuranose ⇌ UDP-β-L-arabinopyranose in the cytosol. Os03g0599800 protein, encoded by (Ecto_sp6_S_contig37_10758_1) or (Ecto_sp6_S_contig40_11706_1).
- heparan sulfate containing a glucuronate--N,3-O-disulfo-D-glucosamine disaccharide + H2O → short heparan sulfate fragments in the cytosol. C1A heparanase, encoded by (Ecto_sp6_S_contig3_8847_1) or (Ecto_sp6_S_contig136_3258_1) or (Ecto_sp6_S_contig7_16099_1 and Ecto_sp6_S_contig7_16098_1) or (Ecto_sp6_S_contig13_2663_1) or (Ecto_sp6_S_contig7_16098_1) or (Ecto_sp6_S_contig13_2687_1) or (Ecto_sp6_S_contig7_16099_1) or (Ecto_sp6_S_contig13_2663_1 and Ecto_sp6_S_contig13_2687_1).
- heparan sulfate containing a glucuronate--N,6-O-disulfo-D-glucosamine disaccharide + H2O ⇌ short heparan sulfate fragments in the cytosol. RXN-11554, encoded by (Ecto_sp6_S_contig3_8847_1) or (Ecto_sp6_S_contig136_3258_1) or (Ecto_sp6_S_contig7_16099_1 and Ecto_sp6_S_contig7_16098_1) or (Ecto_sp6_S_contig13_2663_1) or (Ecto_sp6_S_contig7_16098_1) or (Ecto_sp6_S_contig13_2687_1) or (Ecto_sp6_S_contig7_16099_1) or (Ecto_sp6_S_contig13_2663_1 and Ecto_sp6_S_contig13_2687_1).
- [keratan sulfate]-α-N-acetyl-D-glucosamine 6-O-sulfate + H2O → [keratan sulfate]-α-N-acetyl-D-glucosamine + sulfate + H+ in the cytosol. RXN-11570, encoded by Ecto_sp6_S_contig213_6691_1 and Ecto_sp6_S_contig37_10793_1.
- S-adenosyl-L-methionine + a guanine527 in 16S rRNA → S-adenosyl-L-homocysteine + an N7-methylguanine527 in 16S rRNA in the cytosol. 16S rRNA (guanine527-N7)-methyltransferase, encoded by Ecto_sp6_S_contig41_11916_1.
- S-adenosyl-L-methionine + guanosine2251 in 23S rRNA → 2-O-methylguanosine2251 in 23S rRNA + S-adenosyl-L-homocysteine + H+ in the cytosol. 23S rRNA (guanosine2251-2'-O)-methyltransferase, encoded by Ecto_sp6_S_contig9_18155_1.
- S-adenosyl-L-methionine + a cytosine967 in 16S rRNA → a 5-methylcytosine967 in 16S rRNA + S-adenosyl-L-homocysteine + H+ in the cytosol. 16S rRNA (cytosine967-C5)-methyltransferase, encoded by Ecto_sp6_S_contig10_523_1.
- S-adenosyl-L-methionine + a pseudouridine1915 in 23S rRNA → S-adenosyl-L-homocysteine + an N3-methylpseudouridine1915 in 23S rRNA + H+ in the cytosol. 23S rRNA (pseudouridine1915-N3)-methyltransferase, encoded by Ecto_sp6_S_contig14_3556_1.
- adenine1408 in 16S rRNA + S-adenosyl-L-methionine → N1-methyladenine1408 in 16S rRNA + S-adenosyl-L-homocysteine + H+ in the cytosol. 16S rRNA (adenine1408-N1)-methyltransferase, encoded by Ecto_sp6_S_contig4_11456_1.
- S-adenosyl-L-methionine + adenine1618 in 23S rRNA → an N6-methyladenine1618 in 23S rRNA + S-adenosyl-L-homocysteine + H+ in the cytosol. 23S rRNA (adenine1618-N6)-methyltransferase, encoded by (Ecto_sp6_S_contig129_2604_1) or (Ecto_sp6_S_contig113_1580_1).
- S-adenosyl-L-methionine + a uracil1498 in 16S rRNA → S-adenosyl-L-homocysteine + an N3-methyluracil1498 in 16S rRNA + H+ in the cytosol. 16S rRNA (uracil1498-N3)-methyltransferase, encoded by (Ecto_sp6_S_contig33_9932_1) or (Ecto_sp6_S_contig9_18028_1).
- S-adenosyl-L-methionine + a cytosine1962 in 23S rRNA → a 5-methylcytosine1962 in 23S rRNA + S-adenosyl-L-homocysteine + H+ in the cytosol. 23S rRNA (cytosine1962-C5)-methyltransferase, encoded by Ecto_sp6_S_contig22_6973_1.
- dermatan sulfate containing 4-O-sulfo-N-acetyl-D-galactosamine and L-iduronate 2-O-sulfate + H2O → dermatan sulfate repeat unit in the cytosol. hyaluronidase, encoded by Ecto_sp6_S_contig8_17091_1.
- H2O + chondroitin sulfate → chondroitin sulfate disaccharide in the cytosol. RXN-11620, encoded by Ecto_sp6_S_contig8_17091_1.
- 4 S-adenosyl-L-methionine + adenine1518/adenine1519 in 16S rRNA → N6-dimethyladenine1518/N6-dimethyladenine1519in 16S rRNA + 4 S-adenosyl-L-homocysteine + 4 H+ in the cytosol. 16S rRNA (adenine1518-N6/adenine1519-N6)-dimethyltransferase, encoded by (Ecto_sp6_S_contig204_6399_1 and Ecto_sp6_S_contig9_18001_1 and Ecto_sp6_S_contig41_11864_1 and Ecto_sp6_S_contig29_8568_1) or (Ecto_sp6_S_contig9_18001_1 and Ecto_sp6_S_contig41_11864_1 and Ecto_sp6_S_contig29_8568_1) or (Ecto_sp6_S_contig204_6399_1) or (Ecto_sp6_S_contig41_11864_1 and Ecto_sp6_S_contig99_18811_1 and Ecto_sp6_S_contig29_8568_1 and Ecto_sp6_S_contig38_10990_1 and Ecto_sp6_S_contig204_6399_1 and Ecto_sp6_S_contig41_11865_1 and Ecto_sp6_S_contig9_18002_1 and Ecto_sp6_S_contig64_15347_1 and Ecto_sp6_S_contig50_13504_1 and Ecto_sp6_S_contig149_3936_1 and Ecto_sp6_S_contig9_18001_1 and Ecto_sp6_S_contig113_1612_1 and Ecto_sp6_S_contig229_7055_1 and Ecto_sp6_S_contig27_8214_1 and Ecto_sp6_S_contig93_18450_1 and Ecto_sp6_S_contig125_2390_1 and Ecto_sp6_S_contig29_8569_1 and Ecto_sp6_S_contig35_10312_1) or (Ecto_sp6_S_contig145_3810_1 and Ecto_sp6_S_contig53_13802_1).
- 4 S-adenosyl-L-methionine + an adenine1779/adenine1780 in 18S rRNA → 4 S-adenosyl-L-homocysteine + 4 H+ + an N6-dimethyladenine1779/N6-dimethyladenine1780 in 18S rRNA in the cytosol. 18S rRNA (adenine1779-N6/adenine1780-N6)-dimethyltransferase, encoded by (Ecto_sp6_S_contig1_35_1) or (Ecto_sp6_S_contig145_3810_1 and Ecto_sp6_S_contig53_13802_1).
- S-adenosyl-L-methionine + a cytidine1402 in 16S rRNA → S-adenosyl-L-homocysteine + a 2'-O-methylcytidine1402 in 16S rRNA + H+ in the cytosol. 16S rRNA (cytidine1402-2'-O)-methyltransferase, encoded by Ecto_sp6_S_contig32_9703_1.
- S-adenosyl-L-methionine + a cytidine1402 in 16S rRNA → S-adenosyl-L-homocysteine + an N4-methylcytidine1402 in 16S rRNA + H+ in the cytosol. 16S rRNA (cytosine1402-N4)-methyltransferase, encoded by Ecto_sp6_S_contig60_14849_1.
- H2O + a RAD21 cohesin subunit → 2 a peptide in the cytosol. separase, encoded by Ecto_sp6_S_contig23_7139_1.
- FAD → AMP + riboflavin cyclic-4',5'-phosphate in the cytosol. FAD AMP-lyase (cyclic-FMN-forming), encoded by Ecto_sp6_S_contig63_15165_1 and Ecto_sp6_S_contig63_15166_1.
- S-adenosyl-L-methionine + a 2-methoxy-6-all-trans-polyprenyl-1,4-benzoquinol → a 6-methoxy-3-methyl-2-all-trans-polyprenyl-1,4-benzoquinol + S-adenosyl-L-homocysteine + H+ in the cytosol. 2-methoxy-6-polyprenyl-1,4-benzoquinol methylase, encoded by Ecto_sp6_S_contig144_3789_1.
- 8'-apo-β-carotenal + dioxygen → all-trans-retinal + (2E,4E,6E)-2,6-dimethylocta-2,4,6-trienedial in the cytosol. 8'-apo-beta-carotenal 15,15'-oxygenase, encoded by (Ecto_sp6_S_contig17_4962_1) or (Ecto_sp6_S_contig7_16139_1).
- H+ + ammonia ⇌ ammonium in the cytosol. RXN-11811, no gene assigned.
- a uridine516 in 16S rRNA → a 16S rRNA pseudouridine516 in the cytosol. 16S PsiI516 synthase, encoded by Ecto_sp6_S_contig160_4631_1.
- uridine2457 in 23S rRNA → a pseudouridine2457 in 23S rRNA in the cytosol. 23S rRNA pseudouridine2457 synthase, encoded by (Ecto_sp6_S_contig350_10491_1 and Ecto_sp6_S_contig9_18311_1) or (Ecto_sp6_S_contig160_4631_1).
- a uridine2604 in 23S rRNA → a pseudouridine2604 in 23S rRNA in the cytosol. 23S rRNA pseudouridine2604 synthase, encoded by (Ecto_sp6_S_contig350_10491_1 and Ecto_sp6_S_contig9_18311_1) or (Ecto_sp6_S_contig160_4631_1).
- uridine2605 in 23S rRNA → a pseudouridine2605 in 23S rRNA in the cytosol. 23S rRNA pseudouridine2605 synthase, encoded by (Ecto_sp6_S_contig160_4631_1) or (Ecto_sp6_S_contig69_15839_1) or (Ecto_sp6_S_contig350_10491_1 and Ecto_sp6_S_contig9_18311_1) or (Ecto_sp6_S_contig6_14634_1) or (Ecto_sp6_S_contig71_16283_1).
- a 23S rRNA uridine1911/1915/1917 → a pseudouridine1911/1915/1917 in 23S rRNA in the cytosol. 23S rRNA pseudouridine1911/1915/1917 synthase, encoded by (Ecto_sp6_S_contig18_5279_1) or (Ecto_sp6_S_contig93_18446_1) or (Ecto_sp6_S_contig39_11132_1) or (Ecto_sp6_S_contig9_18192_1) or (Ecto_sp6_S_contig30_9238_1) or (Ecto_sp6_S_contig17_4846_1) or (Ecto_sp6_S_contig110_1476_1) or (Ecto_sp6_S_contig350_10491_1 and Ecto_sp6_S_contig9_18311_1) or (Ecto_sp6_S_contig123_2346_1).
- uridine955/2504/2580 in 23S rRNA → a pseudouridine955/2504/2580 in 23S rRNA in the cytosol. 23S rRNA pseudouridine955/2504/2580 synthase, encoded by (Ecto_sp6_S_contig350_10491_1 and Ecto_sp6_S_contig9_18311_1) or (Ecto_sp6_S_contig30_9238_1).
- a uridine55 in tRNA → a pseudouridine55 in tRNA in the cytosol. Pus10, encoded by (Ecto_sp6_S_contig3_9161_1) or (Ecto_sp6_S_contig65_15394_1 and Ecto_sp6_S_contig65_15395_1) or (Ecto_sp6_S_contig3_8809_1) or (Ecto_sp6_S_contig39_11144_1) or (Ecto_sp6_S_contig16_4604_1) or (Ecto_sp6_S_contig65_15394_1) or (Ecto_sp6_S_contig65_15395_1) or (Ecto_sp6_S_contig37_10702_1).
- a uridine65 in tRNA → a pseudouridine65 in tRNA in the cytosol. tRNA pseudouridine synthase, encoded by (Ecto_sp6_S_contig39_11144_1) or (Ecto_sp6_S_contig65_15394_1) or (Ecto_sp6_S_contig3_9161_1) or (Ecto_sp6_S_contig65_15394_1 and Ecto_sp6_S_contig65_15395_1) or (Ecto_sp6_S_contig17_4846_1) or (Ecto_sp6_S_contig65_15395_1) or (Ecto_sp6_S_contig3_8809_1) or (Ecto_sp6_S_contig37_10702_1) or (Ecto_sp6_S_contig55_14110_1) or (Ecto_sp6_S_contig9_18192_1).
- a uridine13 in tRNA → a pseudouridine13 in tRNA in the cytosol. Pus7 protein, encoded by (Ecto_sp6_S_contig39_11144_1) or (Ecto_sp6_S_contig3_9161_1) or (Ecto_sp6_S_contig13_2703_1) or (Ecto_sp6_S_contig65_15394_1) or (Ecto_sp6_S_contig64_15323_1) or (Ecto_sp6_S_contig65_15394_1 and Ecto_sp6_S_contig65_15395_1) or (Ecto_sp6_S_contig48_12916_1) or (Ecto_sp6_S_contig65_15395_1) or (Ecto_sp6_S_contig3_8809_1) or (Ecto_sp6_S_contig37_10702_1).
- a uridine32 in tRNA → a pseudouridine32 in tRNA in the cytosol. tRNA pseudouridine synthase, encoded by (Ecto_sp6_S_contig9_18192_1) or (Ecto_sp6_S_contig3_9161_1) or (Ecto_sp6_S_contig11_1365_1) or (Ecto_sp6_S_contig65_15394_1) or (Ecto_sp6_S_contig39_11144_1) or (Ecto_sp6_S_contig65_15394_1 and Ecto_sp6_S_contig65_15395_1) or (Ecto_sp6_S_contig11_1366_1) or (Ecto_sp6_S_contig65_15395_1) or (Ecto_sp6_S_contig2_5963_1) or (Ecto_sp6_S_contig110_1476_1) or (Ecto_sp6_S_contig37_10702_1) or (Ecto_sp6_S_contig350_10491_1 and Ecto_sp6_S_contig9_18311_1) or (Ecto_sp6_S_contig3_8809_1) or (Ecto_sp6_S_contig33_9943_1).
- uridine746 in 23S rRNA → a pseudouridine746 in 23S rRNA in the cytosol. 23S RNA PSI746 synthase, encoded by (Ecto_sp6_S_contig9_18192_1) or (Ecto_sp6_S_contig2_5963_1) or (Ecto_sp6_S_contig110_1476_1) or (Ecto_sp6_S_contig33_9943_1).
- S-adenosyl-L-methionine + uridine2552 in 23S rRNA → a 2'-O-methyluridine2552 in 23S rRNA + S-adenosyl-L-homocysteine + H+ in the cytosol. 23S rRNA (uridine2552-2'-O)-methyltransferase, encoded by (Ecto_sp6_S_contig21_6661_1) or (Ecto_sp6_S_contig87_17844_1).
- S-adenosyl-L-methionine + a cytosine38 in tRNA → a 5-methylcytosine38 in tRNA + S-adenosyl-L-homocysteine + H+ in the cytosol. DNMT2 (gene name), encoded by Ecto_sp6_S_contig23_7067_1.
- S-adenosyl-L-methionine + a cytidine34 in tRNA → S-adenosyl-L-homocysteine + H+ + a 2'-O-methylcytidine34 in tRNA in the cytosol. S-adenosyl-L-methionine:tRNA (cytidine34/5-carboxymethylaminomethyluridine34-2'-O)-methyltransferase, encoded by Ecto_sp6_S_contig26_7892_1.
- S-adenosyl-L-methionine + a 5-carboxymethylaminomethyluridine34 in tRNALeu → a 5-carboxymethylaminomethyl-2'-O-methyluridine34 in tRNALeu + S-adenosyl-L-homocysteine + H+ in the cytosol. S-adenosyl-L-methionine:tRNA (cytidine34/5-carboxymethylaminomethyluridine34-2'-O)-methyltransferase, encoded by Ecto_sp6_S_contig26_7892_1.
- S-adenosyl-L-methionine + a cytidine 32 in tRNA → a 2'-O-methylcytidine32 in tRNA + S-adenosyl-L-homocysteine + H+ in the cytosol. S-adenosyl-L-methionine:tRNA (cytidine32/uridine32-2'-O)-methyltransferase, encoded by Ecto_sp6_S_contig21_6661_1.
- UDP-N-acetyl-α-D-glucosamine + a [protein]-L-serine → UDP + an N-acetyl-β-D-glucosaminyl-L-serine-[protein] + H+ in the cytosol. O-GlcNAc transferase, encoded by (Ecto_sp6_S_contig39_11051_1) or (Ecto_sp6_S_contig121_2296_1) or (Ecto_sp6_S_contig181_5315_1) or (Ecto_sp6_S_contig39_11052_1) or (Ecto_sp6_S_contig74_16564_1 and Ecto_sp6_S_contig254_7831_1) or (Ecto_sp6_S_contig65_15402_1) or (Ecto_sp6_S_contig74_16564_1) or (Ecto_sp6_S_contig17_4843_1) or (Ecto_sp6_S_contig20_6132_1) or (Ecto_sp6_S_contig33_9905_1) or (Ecto_sp6_S_contig11_1212_1) or (Ecto_sp6_S_contig6_14760_1) or (Ecto_sp6_S_contig17_4777_1) or (Ecto_sp6_S_contig107_1108_1).
- UDP-N-acetyl-α-D-glucosamine + a [protein]-L-threonine → UDP + an N-acetyl-β-D-glucosaminyl-L-threonine-[protein] + H+ in the cytosol. O-GlcNAc transferase, encoded by (Ecto_sp6_S_contig39_11052_1) or (Ecto_sp6_S_contig121_2296_1) or (Ecto_sp6_S_contig181_5315_1) or (Ecto_sp6_S_contig39_11051_1) or (Ecto_sp6_S_contig74_16564_1) or (Ecto_sp6_S_contig74_16564_1 and Ecto_sp6_S_contig254_7831_1) or (Ecto_sp6_S_contig65_15402_1) or (Ecto_sp6_S_contig17_4843_1) or (Ecto_sp6_S_contig20_6132_1) or (Ecto_sp6_S_contig33_9905_1) or (Ecto_sp6_S_contig11_1212_1) or (Ecto_sp6_S_contig6_14760_1) or (Ecto_sp6_S_contig17_4777_1) or (Ecto_sp6_S_contig107_1108_1).
- a [protein]-N6-D-ribulosyl-L-lysine + ATP ⇌ a [protein]-N6-(3-O-phospho-D-ribulosyl)-L-lysine + ADP + H+ in the cytosol. ATP:[protein]-N6-D-ribulosyl-L-lysine 3-phosphotransferase, encoded by (Ecto_sp6_S_contig65_15361_1) or (Ecto_sp6_S_contig45_12488_1).
- a [protein]-N6-(1-deoxy-D-fructos-1-yl)-L-lysine + ATP → a [protein]-N6-(1-deoxy-3-O-phospho-D-fructos-1-yl)-L-lysine + ADP + H+ in the cytosol. ATP:[protein]-N6-D-fructosyl-L-lysine 3-phosphotransferase, encoded by Ecto_sp6_S_contig65_15361_1.
- adenosine 2',3'-cyclic monophosphate + H2O → adenosine 2'-monophosphate + H+ in the cytosol. ADP-ribose 2,3-cyclic phosphodiesterase, encoded by Ecto_sp6_S_contig43_12235_1.
- guanosine 2',3'-cyclic monophosphate + H2O → H+ + guanosine 2'-monophosphate in the cytosol. RXN-12058, encoded by Ecto_sp6_S_contig43_12235_1.
- cytidine 2',3'-cyclic monophosphate + H2O → H+ + cytidine 2'-monophosphate in the cytosol. RXN-12059, encoded by Ecto_sp6_S_contig43_12235_1.
- uridine 2'3'-cyclic monophosphate + H2O → H+ + uridine 2'-monophosphate in the cytosol. RXN-12060, encoded by Ecto_sp6_S_contig43_12235_1.
- an α-D-galactoside + H2O → α-D-galactopyranose + a non galactosylated galactose acceptor in the cytosol. alpha-galactosidase, encoded by (Ecto_sp6_S_contig54_14009_1) or (Ecto_sp6_S_contig1_78_1) or (Ecto_sp6_S_contig54_14009_1 and Ecto_sp6_S_contig1_78_1).
- N1-acetylspermine + dioxygen + H2O → spermidine + 3-acetamidopropanal + hydrogen peroxide in the cytosol. N1-Acetylspermidine:oxygen oxidoreductase (deaminating), encoded by (Ecto_sp6_S_contig81_17344_1) or (Ecto_sp6_S_contig32_9742_1).
- an N-acylphosphatidylethanolamine + H2O → an N-acylethanolamine + a phosphatidate + H+ in the cytosol. N-acetylphosphatidylethanolamine phosphatidohydrolase, encoded by Ecto_sp6_S_contig65_15390_1.
- UDP-α-D-glucose + brassicasterol → UDP + brassicasterol 3-O-β-D-glucoside + H+ in the cytosol. UDP-glucose:sterol 3-O-beta-D-glucosyltransferase, encoded by Ecto_sp6_S_contig6_14783_1.
- UDP-α-D-glucose + stigmasterol → UDP + stigmasterol 3-O-β-D-glucoside + H+ in the cytosol. UDP-glucose:sterol 3-O-beta-D-glucosyltransferase, encoded by Ecto_sp6_S_contig6_14783_1.
- UDP-α-D-glucose + cholesterol → UDP + cholesteryl-β-D-glucoside + H+ in the cytosol. UDP-glucose:sterol 3-O-beta-D-glucosyltransferase, encoded by Ecto_sp6_S_contig6_14783_1.
- UDP-α-D-glucose + sitosterol → UDP + β-sitosterol 3-O-β-D-glucoside + H+ in the cytosol. UDP-glucose:sterol 3-O-beta-D-glucosyltransferase, encoded by Ecto_sp6_S_contig6_14783_1.
- a maltodextrin + ATP + H2O ⇌ a 6-phosphogluco-maltodextrin + AMP + phosphate in the cytosol. RXN-12201, encoded by (Ecto_sp6_S_contig23_7215_1) or (Ecto_sp6_S_contig26_7945_1) or (Ecto_sp6_S_contig70_16208_1).
- ATP + (2E,6E)-farnesol → ADP + (2E,6E)-farnesyl phosphate + H+ in the cytosol. RXN-12304, encoded by Ecto_sp6_S_contig83_17521_1 and Ecto_sp6_S_contig309_9355_1.
- cellotetraose + H2O → 2 β-D-cellobiose in the cytosol. cellulose 1,4-beta-cellobiosidase (non-reducing end), encoded by Ecto_sp6_S_contig6_14536_1.
- ATP + geraniol → ADP + geranyl monophosphate + H+ in the cytosol. RXN-12307, encoded by Ecto_sp6_S_contig83_17521_1 and Ecto_sp6_S_contig309_9355_1.
- ATP + geranylgeraniol → ADP + all-trans-geranyl-geranyl monophosphate + H+ in the cytosol. RXN-12325, encoded by Ecto_sp6_S_contig83_17521_1 and Ecto_sp6_S_contig309_9355_1.
- (3S)-2,3-epoxy-2,3-dihydrosqualene → (17Z)-protosta-17(20),24-dien-3β-ol in the cytosol. (3S)-2,3-epoxy-2,3-dihydrosqualene mutase [cyclizing, (17Z)-protosta-17(20),24-dien-3beta-ol-forming], encoded by Ecto_sp6_S_contig51_13534_1.
- a reduced 2[4Fe-4s] ferredoxin + NAD+ + H+ ⇌ an oxidized 2[4Fe-4s] ferredoxin + NADH in the cytosol. ferredoxin-NAD+ reductase, encoded by (Ecto_sp6_S_contig202_6379_1) or (Ecto_sp6_S_contig3_9118_1) or (Ecto_sp6_S_contig100_753_1).
- 2 S-adenosyl-L-methionine + a guanine26 in tRNA → an N2dimethylguanine26 in tRNA + 2 S-adenosyl-L-homocysteine + 2 H+ in the cytosol. S-adenosyl-L-methionine:tRNA (guanine26-N2)-dimethyltransferase, encoded by (Ecto_sp6_S_contig43_12229_1) or (Ecto_sp6_S_contig16_4472_1) or (Ecto_sp6_S_contig72_16346_1) or (Ecto_sp6_S_contig16_4472_1 and Ecto_sp6_S_contig43_12229_1) or (Ecto_sp6_S_contig72_16345_1) or (Ecto_sp6_S_contig16_4473_1).
- S-adenosyl-L-methionine + a guanine26/guanine27 in tRNA → an N2-methylguanine26/guanine27 in tRNA + S-adenosyl-L-homocysteine + H+ in the cytosol. S-adenosyl-L-methionine:tRNA (guanine26-N2/guanine27-N2)-dimethyltransferase, encoded by (Ecto_sp6_S_contig43_12229_1) or (Ecto_sp6_S_contig16_4472_1) or (Ecto_sp6_S_contig72_16346_1) or (Ecto_sp6_S_contig16_4473_1).